B_wexlerae (DriesClose/Validation-PaRMMoSaHN): ferulate and sinapate biosynthesis
Organism: an organism or community that the file does not name
4 reactions and 1 gene.

reaction | equation | compartment | EC | gene rule | PMID
rxn03970_c0: Coniferyl aldehyde:NAD oxidoreductase | H2O + NAD + Ferulaldehyde => 2 H+ + NADH + Ferulate | cytosol | 1.2.1.68 | KMAKEL_18435 | -
rxn03971_c0: Coniferyl aldehyde:NADP oxidoreductase | H2O + NADP + Ferulaldehyde => 2 H+ + NADPH + Ferulate | cytosol | 1.2.1.68 | KMAKEL_18435 | -
rxn05142_c0: sinapoyl aldehyde:NAD oxidoreductase | H2O + NAD + Sinapaldehyde => 2 H+ + NADH + Sinapate | cytosol | 1.2.1.68 | KMAKEL_18435 | -
rxn05143_c0: sinapoyl aldehyde:NADP oxidoreductase | H2O + NADP + Sinapaldehyde <=> 2 H+ + NADPH + Sinapate | cytosol | 1.2.1.68 | KMAKEL_18435 | -